One subsystem of iCW773 (HanhanXioyoge/ECOMAP), a genome-scale metabolic model of Corynebacterium glutamicum ATCC 13032: 10 reactions and 12 genes.

reaction | equation | compartment | EC | gene rule | PMID
Phosphoribosylpyrophosphate synthetase | ATP + alpha-D-Ribose 5-phosphate ⇌ H+ + AMP + 5-Phospho-alpha-D-ribose 1-diphosphate | cytosol | 2.7.6.1 | cg1075 | -
ATP phosphoribosyltransferase | ATP + 5-Phospho-alpha-D-ribose 1-diphosphate → Diphosphate + 1-(5-Phosphoribosyl)-ATP | cytosol | 2.4.2.17 | cg1698 | -
Phosphoribosyl-ATP pyrophosphatase | H2O + 1-(5-Phosphoribosyl)-ATP → H+ + Diphosphate + 1-(5-Phosphoribosyl)-AMP | cytosol | 3.6.1.31 | cg1699 | -
Phosphoribosyl-AMP cyclohydrolase | H2O + 1-(5-Phosphoribosyl)-AMP → 1-(5-Phosphoribosyl)-5-[(5-phosphoribosylamino)methylideneamino]imidazole-4-carboxamide | cytosol | 3.5.4.19 | cg2296 | -
1-(5-phosphoribosyl)-5-[(5-phosphoribosylamino)methylideneamino)imidazole-4-carboxamide isomerase | 1-(5-Phosphoribosyl)-5-[(5-phosphoribosylamino)methylideneamino]imidazole-4-carboxamide ⇌ 5-[(5-phospho-1-deoxyribulos-1-ylamino)methylideneamino]-1-(5-phosphoribosyl)imidazole-4-carboxamide | cytosol | 5.3.1.16 | cg2299 | -
Imidazole-glycerol-3-phosphate synthase | L-Glutamine + 5-[(5-phospho-1-deoxyribulos-1-ylamino)methylideneamino]-1-(5-phosphoribosyl)imidazole-4-carboxamide → H+ + L-Glutamate + D-erythro-1-(Imidazol-4-yl)glycerol 3-phosphate + 5-Amino-1-(5-Phospho-D-ribosyl)imidazole-4-carboxamide | cytosol | 2.4.2.-, 4.1.3.- | cg2297 and cg2300 | -
Imidazoleglycerol-phosphate dehydratase | D-erythro-1-(Imidazol-4-yl)glycerol 3-phosphate → H2O + 3-(Imidazol-4-yl)-2-oxopropyl phosphate | cytosol | 4.2.1.19 | cg2303 | -
Histidinol-phosphate transaminase | L-Glutamate + 3-(Imidazol-4-yl)-2-oxopropyl phosphate → 2-Oxoglutarate + L-Histidinol phosphate | cytosol | 2.6.1.9 | cg0267 or cg2304 | -
Histidinol-phosphatase | H2O + L-Histidinol phosphate → Phosphate + L-Histidinol | cytosol | 3.1.3.15 | cg0910 | -
Histidinol dehydrogenase | 2 NAD+ + H2O + L-Histidinol → 2 NADH + 3 H+ + L-Histidine | cytosol | 1.1.1.23 | cg2305 | -

Subsystem: Histidine Metabolism